AGORA2 Escherichia coli P0304816 5, a genome-scale metabolic model of Escherichia coli P0304816 5: subsystems with one or two reactions

Carbon fixation pathways in prokaryotes
- 3-hydroxypropanoyl-CoA(4-) <-> H2O + acryloyl-CoA(4-) in the cytosol. 3-Hydroxypropionyl-CoA hydro-lyase, encoded by ECP03048165_RS23380 or ECP03048165_RS15015.

Benzoate degradation
- CoA + 3-Oxoadipyl-CoA -> Acetyl-CoA + Succinyl-CoA in the cytosol. 3-oxoadipyl-CoA thiolase (EC 2.3.1.174), no gene assigned.

Aminobenzoate degradation
- 4-nitrophenyl phosphate(2-) + H2O -> H+ + phosphate + 4-Hydroxynitrobenzene, p-Nitrophenol in the cytosol. 4-Nitrophenyl phosphate phosphohydrolase (EC 3.1.3.1, 3.1.3.2, 3.1.3.41), encoded by ECP03048165_RS04430.
- Benzamide + H2O -> benzoate + Ammonium in the cytosol. Acylamide aminohydrolase (EC 3.5.1.4), encoded by ECP03048165_RS03510.

Beta-alanine metabolism
- 4-Aminobutanal + H2O + NAD+ -> 4-Aminobutanoate + 2 H+ + NADH in the cytosol. Aminobutyraldehyde Dehydrogenase (EC 1.2.1.-, 1.2.1.19, 1.2.1.3), encoded by ECP03048165_RS10280.
- L-aspartate + H+ -> beta-alanine + CO2 in the cytosol. Aspartate 1-Decarboxylase (EC 4.1.1.11, 4.1.1.15), encoded by 1116181.3.504.peg.

Transport, extracellular
- Benzamide [extracellular space] <-> Benzamide [periplasm]. Benzamide diffusion extracellular to periplasm, no gene assigned.

Biosynthesis of siderophore group nonribosomal peptides
- H2O + Isochorismate -> 2,3-Dihydro-2,3-dihydroxybenzoate + Pyruvate in the cytosol. isochorismatase (EC 3.3.2.1), encoded by ECP03048165_RS05410.
- 2,3-Dihydro-2,3-dihydroxybenzoate + NAD+ <-> 2,3-Dihydroxybenzoate + H+ + NADH in the cytosol. 2,3-dihydro-2,3-dihydroxybenzoate dehydrogenase (EC 1.3.1.28), encoded by ECP03048165_RS05415.

Nucleotide sugar metabolism
- dTTP + D-Glucose 1-phosphate + H+ -> dTDP-glucose(2-) + Diphosphate in the cytosol. Glucose-1-Phosphate Thymidylyltransferase (EC 2.7.7.24), encoded by ECP03048165_RS13525 or ECP03048165_RS23060 or ECP03048165_RS04335.
- dTDP-glucose(2-) -> dTDP-4-dehydro-6-deoxy-alpha-D-glucose(2-) + H2O in the cytosol. DTDPglucose 4, 6-Dehydratase (EC 4.2.1.46), encoded by ECP03048165_RS13535 or ECP03048165_RS23055.

Heparan sulfate degradation
- H2O + Lactulose -> D-Fructose + D-Galactose in the cytosol. B-galactosidase (Lactulose), encoded by 1116181.3.805_12.peg.

tRNA Charging
- L-Glutamyl-tRNA(Glu) + H+ + NADPH -> L-Glutamate 1-semialdehyde + NADP+ + tRNA (Glu) in the cytosol. glutamyl-tRNA reductase (EC 1.2.1.70), encoded by ECP03048165_RS09070.
- ATP + L-glutamate + tRNA (Glu) -> AMP + L-Glutamyl-tRNA(Glu) + Diphosphate in the cytosol. Glutamyl-tRNA synthetase (EC 6.1.1.17), encoded by ECP03048165_RS15250.

Miscellaneous
- CO2 + H2O <-> H+ + Bicarbonate in the cytosol. Carboxylic Acid Dissociation (EC 4.2.1.1), encoded by ECP03048165_RS02735 or ECP03048165_RS04240.

Squalene and cholesterol synthesis
- Isopentenyl diphosphate <-> Dimethylallyl diphosphate in the cytosol. Isopentenyl-Diphosphate D-Isomerase (EC 5.3.3.2), encoded by ECP03048165_RS18165.

Oxidative phosphorylation
- H2O + Diphosphate -> H+ + 2 phosphate in the cytosol. Inorganic Diphosphatase (EC 3.6.1.1), encoded by ECP03048165_RS25435.

Selenoamino acid metabolism
- ATP + H2O + Selenide -> AMP + phosphate + Selenophosphate in the cytosol. Selenophosphate Synthase (EC 2.7.9.3), encoded by ECP03048165_RS12095.

Naphthalene degradation
- Naphthyl-2-methyl-succinic acid + Succinyl-CoA <-> Naphthyl-2-methyl-succinyl-CoA + Succinate in the cytosol. Acetyl-CoA:acetoacetyl-CoA transferase, alpha subunit (EC 2.8.3.8) (EC 2.8.3.-), encoded by ECP03048165_RS11720 and ECP03048165_RS11720.